One subsystem of iLF82_1304 (pascalaldo/bigg_models_data), a genome-scale metabolic model of an organism or community that the file does not name: 22 reactions and 32 genes.
The model file names no subsystems; reactions are grouped by the subsystem or pathway that their identifiers have in BiGG, VMH, KEGG or MetaCyc, so a group may be only a fragment of its pathway.

1. enolase, EC 4.2.1.11
   D-Glycerate 2-phosphate <-> H2O + Phosphoenolpyruvate  (cytosol)
   Genes: LF82_0562

2. pyruvate kinase, EC 2.7.1.40
   ADP + H+ + Phosphoenolpyruvate -> ATP + Pyruvate  (cytosol)
   Genes: LF82_1789 or LF82_1790

3. pyruvate dehydrogenase, EC 1.2.1, 1.2.1.51, 1.2.4.1
   CoA + NAD+ + Pyruvate -> Acetyl-CoA + CO2 + NADH  (cytosol)
   Genes: LF82_0014 and LF82_0015 and LF82_1218

4. phosphoenolpyruvate synthase, EC 2.7.9.2
   ATP + H2O + Pyruvate -> AMP + 2 H+ + Phosphoenolpyruvate + Phosphate  (cytosol)
   Genes: LF82_1709

5. Glucose-1-phosphatase, EC 3.1.3.10
   D-Glucose 1-phosphate + H2O -> D-Glucose + Phosphate  (periplasm)
   Genes: LF82_0053

6. phosphoglycerate mutase, EC 5.4.2.1, 5.4.2.11, 5.4.2.12
   D-Glycerate 2-phosphate <-> 3-Phospho-D-glycerate  (cytosol)
   Genes: LF82_0917 or LF82_3719 or LF82_0916

7. phosphoglycerate kinase, EC 2.7.2.3
   3-Phospho-D-glycerate + ATP <-> 3-Phospho-D-glyceroyl phosphate + ADP  (cytosol)
   Genes: LF82_1630

8. glyceraldehyde-3-phosphate dehydrogenase, EC 1.2.1.12, 1.2.1.59
   Glyceraldehyde 3-phosphate + NAD+ + Phosphate <-> 3-Phospho-D-glyceroyl phosphate + H+ + NADH  (cytosol)
   Genes: LF82_0801

9. fructose 6-phosphate aldolase, EC 4.1.2
   D-Fructose 6-phosphate <-> Dihydroxyacetone + Glyceraldehyde 3-phosphate  (cytosol)
   Genes: LF82_0752 or LF82_0753

10. fructose-bisphosphate aldolase, EC 4.1.2.13
   D-Fructose 1,6-bisphosphate <-> Dihydroxyacetone phosphate + Glyceraldehyde 3-phosphate  (cytosol)
   Genes: LF82_0624 or LF82_2895 or LF82_0623

11. triose-phosphate isomerase, EC 5.3.1.1
   Dihydroxyacetone phosphate <-> Glyceraldehyde 3-phosphate  (cytosol)
   Genes: LF82_2292

12. fructose-bisphosphatase, EC 3.1.3.11
   D-Fructose 1,6-bisphosphate + H2O -> D-Fructose 6-phosphate + Phosphate  (cytosol)
   Genes: LF82_0874 or LF82_0625 or LF82_795

13. phosphofructokinase, EC 2.7.1.11
   ATP + D-Fructose 6-phosphate -> ADP + D-Fructose 1,6-bisphosphate + H+  (cytosol)
   Genes: LF82_1619 or LF82_1620

14. glucose-6-phosphate isomerase, EC 5.3.1.9
   D-Glucose 6-phosphate <-> D-Fructose 6-phosphate  (cytosol)
   Genes: LF82_1629

15. glucose-6-phosphate phosphatase, EC 3.1.3.58, 3.1.3.9
   D-Glucose 6-phosphate + H2O -> D-Glucose + Phosphate  (cytosol)
   Genes: LF82_2649

16. hexokinase (D-glucose:ATP), EC 2.7.1.1, 2.7.1.2
   ATP + D-Glucose -> ADP + D-Glucose 6-phosphate + H+  (cytosol)
   Genes: LF82_0842

17. 1,4-alpha-glucan branching enzyme (glycogen -> bglycogen), EC 2.4.1.18
   Glycogen -> branching glycogen  (cytosol)
   Genes: LF82_0837

18. glycogen phosphorylase, EC 2.4.1.1
   branching glycogen + Phosphate -> D-Glucose 1-phosphate  (cytosol)
   Genes: LF82_1263

19. glucose-1-phosphate adenylyltransferase, EC 2.7.7.27
   ATP + D-Glucose 1-phosphate + H+ -> ADPglucose + Diphosphate  (cytosol)
   Genes: LF82_0838

20. glycogen synthase (ADPGlc), EC 2.4.1.21
   ADPglucose -> ADP + Glycogen + H+  (cytosol)
   Genes: LF82_0836

21. glycogen phosphorylase
   Glycogen + Phosphate -> D-Glucose 1-phosphate  (cytosol)
   Genes: LF82_1263

22. glycogen debranching enzyme (bglycogen -> glycogen), EC 2.4.1.18
   branching glycogen -> Glycogen  (cytosol)
   Genes: LF82_0841

Genes: LF82_0562, LF82_0752, LF82_0753, LF82_0624, LF82_2895, LF82_0623, LF82_0874, LF82_0625, LF82_795, LF82_0053, LF82_2649, LF82_0801, LF82_0837, LF82_1263, LF82_0836, LF82_0841, LF82_0838, LF82_0842, LF82_0014, LF82_0015, LF82_1218, LF82_1619, LF82_1620, LF82_1629, LF82_1630, LF82_0917, LF82_3719, LF82_0916, LF82_1709, LF82_1789, LF82_1790, LF82_2292

Subsystem: Glycolysis / Gluconeogenesis